. (ModelSEED/MicrobiomeNotebooks): Glycerophospholipid metabolism
Organism: Roseburia inulinivorans DSM 16841
9 reactions and 2 genes.
The model file names no subsystems; reactions are grouped by the subsystem or pathway that their identifiers have in BiGG, VMH, KEGG or MetaCyc, so a group may be only a fragment of its pathway.

- H2O + Glycerophosphocholine -> H+ + Glycerol-3-phosphate + Choline in the cytosol. sn-Glycero-3-phosphocholine glycerophosphohydrolase (EC 3.1.4.2, 3.1.4.46), encoded by ANKNCD_04690.
- NADP + Glycerol-3-phosphate <-> NADPH + H+ + Glycerone-phosphate in the cytosol. sn-Glycerol-3-phosphate:NADP+ 2-oxidoreductase (EC 1.1.1.94), encoded by ANKNCD_11425.
- NAD + Glycerol-3-phosphate <-> NADH + H+ + Glycerone-phosphate in the cytosol. sn-Glycerol-3-phosphate:NAD+ 2-oxidoreductase (EC 1.1.1.8, 1.1.1.94), encoded by ANKNCD_11425.
- Glycerol-3-phosphate + Geranylgeranyl diphosphate -> sn-3-O-(Geranylgeranyl)glycerol 1-phosphate + PPi in the cytosol. Geranylgeranyl diphosphate:sn-glyceryl phosphate geranylgeranyltransferase (EC 2.5.1.41), no gene assigned.
- Geranylgeranyl diphosphate + sn-3-O-(Geranylgeranyl)glycerol 1-phosphate -> 2,3-Bis-O-(geranylgeranyl)glycerol 1-phosphate + PPi + H+ in the cytosol. Geranylgeranyl diphosphate:sn-3-O-(geranylgeranyl)glycerol 1-phosphate geranylgeranyltransferase (EC 2.5.1.42), no gene assigned.
- CTP + 2,3-Bis-O-(geranylgeranyl)glycerol 1-phosphate -> PPi + CDP-2,3-bis-O-(geranylgeranyl)-sn-glycerol in the cytosol. CTP:2,3-bis-O-(geranylgeranyl)-sn-glycerol-1-phosphatecytidylyltransferase (EC 2.7.7.67), no gene assigned.
- CDP-2,3-bis-O-(geranylgeranyl)-sn-glycerol + L-Serine -> CMP + H+ + (2S,8S,12E,16E,20E)-2-azaniumyl-13,17,21,25-tetramethyl-5-oxido-8-{[(2E,6E,10E)-3,7,11,15-tetramethylhexadeca-2,6,10,14-tetraen-1-yl]oxy}-4,6,10-trioxa-5-phosphahexacosa-12,16,20,24-tetraen-1-oate 5-oxide in the cytosol. CDP-2,3-bis-O-(geranylgeranyl)-sn-glycerol:L-serine 2,3-bis-O-(geranylgeranyl)-sn-glycerol phosphotransferase (EC 2.7.8.38), no gene assigned.
- 8 NADH + 8 H+ + 2,3-Bis-O-(geranylgeranyl)glycerol 1-phosphate -> 8 NAD + (2S)-2,3-bis{[(3R,7R,11R)-3,7,11,15-tetramethylhexadecyl]oxy}propyl phosphate in the cytosol. 2,3-bis-(O-phytany)l-sn-glycerol 1-phosphate:NAD+ oxidoreductase (EC 1.3.1.101), no gene assigned.
- H2O + Glycerophosphoethanolamine -> H+ + Glycerol-3-phosphate + Aminoethanol in the cytosol. sn-Glycero-3-phosphoethanolamine glycerophosphohydrolase (EC 3.1.4.2, 3.1.4.46), encoded by ANKNCD_04690.

Genes: ANKNCD_11425, ANKNCD_04690